One subsystem of Path2Models BMID000000141677, a genome-scale metabolic model of Azotobacter vinelandii (strain DJ / ATCC BAA-1303): 8 reactions and 14 genes.
The model assigns no subsystems; reactions are grouped by the KEGG pathway of their KEGG reaction, so a group may be only a fragment of its pathway. Arrows are two-way because the pipeline did not curate directions.

1. 5-Dehydro-4-deoxy-D-glucarate tartronate-semialdehyde-lyase, EC 4.1.2.20
   pyruvate + 2-hydroxy-3-oxopropanoate <=> 5-dehydro-4-deoxy-D-glucarate(2-)  (intracellular)
   Genes: MetaCyc_GJ0M_4659_MONOMER
   KEGG R02754

2. galactarate hydro-lyase (5-dehydro-4-deoxy-D-glucarate-forming), EC 4.2.1.42
   H2O + 5-dehydro-4-deoxy-D-glucarate(2-) <=> D-galactarate  (intracellular)
   Genes: Avin_05250 or MetaCyc_GJ0M_526_MONOMER
   KEGG R05608

3. 5-Dehydro-4-deoxy-D-glucarate hydro-lyase (decarboxylating), EC 4.2.1.41
   H(+) + 5-dehydro-4-deoxy-D-glucarate(2-) <=> CO(2) + H2O + 2,5-dioxopentanoate  (intracellular)
   Genes: Avin_05220 or MetaCyc_GJ0M_523_MONOMER
   KEGG R02279

4. 2,5-dioxopentanoate:NADP+ 5-oxidoreductase, EC 1.2.1.-, 1.2.1.26, 1.2.1.3
   H2O + NADP(+) + 2,5-dioxopentanoate <=> 2 H(+) + 2-oxoglutarate + NADPH  (intracellular)
   Genes: Avin_08000 or MetaCyc_GJ0M_4905_MONOMER
   KEGG R00264

5. L-Gulono-1,4-lactone lactonohydrolase, EC 3.1.1.17, 3.1.1.25
   H2O + L-gulono-1,4-lactone <=> H(+) + L-gulonate  (intracellular)
   Genes: MetaCyc_GJ0M_5125_MONOMER
   KEGG R02933

6. UDP-glucose:NAD+ 6-oxidoreductase, EC 1.1.1.22
   H2O + UDP-D-glucose(2-) + 2 NAD(+) <=> 3 H(+) + 2 NADH(2-) + UDP-alpha-D-glucuronate(3-)  (intracellular)
   Genes: Avin_12150 or Avin_27790 or MetaCyc_GJ0M_1215_MONOMER or MetaCyc_GJ0M_2783_MONOMER or MetaCyc_GJ0M_2996_MONOMER
   KEGG R00286

7. L-galactose:NAD+ 1-oxidoreductase, EC 1.1.1.122, 1.1.1.316
   H(+) + NADH(2-) + L-galactono-1,4-lactone <=> L-galactopyranose + NAD(+)  (intracellular)
   Genes: Avin_33900
   KEGG R07675

8. D-Glucuronolactone:NAD+ oxidoreductase, EC 1.2.1.3
   3 H(+) + NADH(2-) + D-glucarate <=> D-glucurono-6,3-lactone + 2 H2O + NAD(+)  (intracellular)
   Genes: Avin_08000
   KEGG R02957

Genes: Avin_12150, Avin_27790, MetaCyc_GJ0M_1215_MONOMER, MetaCyc_GJ0M_2783_MONOMER, MetaCyc_GJ0M_2996_MONOMER, Avin_08000, MetaCyc_GJ0M_4905_MONOMER, Avin_33900, Avin_05250, MetaCyc_GJ0M_526_MONOMER, Avin_05220, MetaCyc_GJ0M_523_MONOMER, MetaCyc_GJ0M_4659_MONOMER, MetaCyc_GJ0M_5125_MONOMER

Subsystem: Ascorbate and aldarate metabolism